EMBL GEMs Coprococcus eutactus ATCC 27759: Fatty Acid Metabolism
Organism: Coprococcus eutactus ATCC 27759
3 reactions.
The model file names no subsystems; reactions are grouped by the subsystem or pathway that their identifiers have in BiGG, VMH, KEGG or MetaCyc, so a group may be only a fragment of its pathway.

1. FAO10
   ATP + 9 CoA + 7 FAD + 8 H2O + 8 NAD+ + Octadecenoate (n-C18:1) -> 9 Acetyl-CoA + AMP + 7 FADH2 + 8 H+ + 8 NADH + Diphosphate  (cytosol)

2. FAO11
   ATP + 8 CoA + 6 FAD + 7 H2O + Hexadecenoate (n-C16:1) + 7 NAD+ -> 8 Acetyl-CoA + AMP + 6 FADH2 + 7 H+ + 7 NADH + Diphosphate  (cytosol)

3. FAS200
   3 H+ + Malonyl-CoA + 2 NADPH + Octadecanoate (n-C18:0) -> CO2 + CoA + H2O + 2 NADP+ + Arachidic acid  (cytosol)